One subsystem of Generated by homology with MetaCyc database (JunGeng/Microbiota-D3), a genome-scale metabolic model of Bifidobacterium adolescentis ATCC 15703: 5 reactions and 5 genes.

reaction | equation | compartment | EC | gene rule | PMID
citrate synthase | acetyl-CoA + oxaloacetate + H2O -> citrate + CoA + H+ | system | 2.3.3.16, 2.3.3.1 | BAD_RS02445 | -
citrate hydro-lyase;citrate dehydratase;citrate hydro-lyase (cis-aconitate-forming);aconitase;aconitate hydratase;Cytoplasmic aconitate hydratase | citrate <-> cis-aconitate + H2O | system | - | acnA | -
D-threo-isocitrate hydro-lyase (cis-aconitate-forming);aconitate hydratase;aconitase | cis-aconitate + H2O <-> D-threo-isocitrate | system | - | acnA | -
succinate dehydrogenase (ubiquinone);succinate:quinone oxidoreductase;succinate-ubiquinone reductase | succinate + UQ -> fumarate + UQH2 | system | 1.3.5.1 | BAD_RS03155 | -
succinyl-CoA synthetase (ADP-forming);succinate-CoA ligase;Succinyl-CoA ligase;succinyl-CoA ligase | ATP + CoA + succinate <-> ADP + phosphate + succinyl-CoA | system | 6.2.1.5 | sucC or sucD | -

Subsystem: TCA cycle III (animals)